# Cardiolipin Biosynthesis CL(16:1(9Z)/20:3(11Z,14Z,17Z)/18:0/18:2(9Z,12Z)) (SMP0641802)

Organism: Rattus norvegicus
Category: Metabolite Pathway / Metabolic
Propagated by homology from SMP0210823

## Summary
Cardiolipin (CL) is an important component of the inner mitochondrial membrane where it constitutes about 20% of the total lipid composition. It is essential for the optimal function of numerous enzymes that are involved in mitochondrial energy metabolism (Wikipedia). Cardiolipin biosynthesis occurs mainly in the mitochondria, but there also exists an alternative synthesis route for CDP-diacylglycerol that takes place in the endoplasmic reticulum. This second route may supplement this pathway. All membrane-localized enzymes are coloured dark green in the image. First, dihydroxyacetone phosphate (or glycerone phosphate) from glycolysis is used by the cytosolic enzyme glycerol-3-phosphate dehydrogenase [NAD(+)] to synthesize sn-glycerol 3-phosphate. Second, the mitochondrial outer membrane enzyme glycerol-3-phosphate acyltransferase esterifies an acyl-group to the sn-1 position of sn-glycerol 3-phosphate to form 1-acyl-sn-glycerol 3-phosphate (lysophosphatidic acid or LPA). Third, the enzyme 1-acyl-sn-glycerol-3-phosphate acyltransferase converts LPA into phosphatidic acid (PA or 1,2-diacyl-sn-glycerol 3-phosphate) by esterifying an acyl-group to the sn-2 position of the glycerol backbone. PA is then transferred to the inner mitochondrial membrane to continue cardiolipin synthesis. Fourth, magnesium-dependent phosphatidate cytidylyltransferase catalyzes the conversion of PA into CDP-diacylglycerol. Fifth, CDP-diacylglycerol--glycerol-3-phosphate 3-phosphatidyltransferase synthesizes phosphatidylglycerophosphate (PGP). Sixth, phosphatidylglycerophosphatase and protein-tyrosine phosphatase dephosphorylates PGP to form phosphatidylglycerol (PG). Last, cardiolipin synthase catalyzes the synthesis of cardiolipin by transferring a phosphatidyl group from a second CDP-diacylglycerol to PG. It requires a divalent metal cation cofactor.

## References
PMID 15057822, PMID 22673903, PMID 15489334, PMID 15632090